One subsystem of AGORA2 Escherichia coli DEC6B, a genome-scale metabolic model of Escherichia coli DEC6B, version 2.01: 4 reactions and 3 genes.

- Dimethylallyl diphosphate + Isopentenyl diphosphate => Geranyl diphosphate + Diphosphate in the cytosol. Dimethylallyltranstransferase (EC 2.5.1.1), encoded by unknown genes and ECDEC6B_RS20945 and ECDEC6B_RS05655.
- Geranyl diphosphate + Isopentenyl diphosphate => Farnesyl diphosphate + Diphosphate in the cytosol. Geranyltranstransferase (EC 2.5.1.10), encoded by (ECDEC6B_RS05655 and ECDEC6B_RS20945 and unknown genes or ECDEC6B_RS20945.
- Farnesyl diphosphate + Isopentenyl diphosphate => 2-trans,6-trans,10-trans-geranylgeranyl diphosphate(3-) + Diphosphate in the cytosol. Farnesyltranstransferase (EC 2.5.1.29), encoded by ECDEC6B_RS05655.
- Farnesyl diphosphate + Isopentenyl diphosphate => Diphosphate + trans,trans,cis-Geranylgeranyl diphosphate in the cytosol. Farnesyltranstransferase (Trans, Trans, Cis-Geranylgeranyl Diphosphate-Generating) (EC 2.5.1.-), encoded by ECDEC6B_RS22330.

Subsystem: Cholesterol metabolism